Lipopolysaccharide biosynthesis - Methylorubrum extorquens CM4
KEGG pathway mch00540
Organism: Methylorubrum extorquens CM4 (Prokaryotes > Bacteria > Alphaproteobacteria > Methylorubrum)
Projected from a reference pathway through KEGG orthologs, so not all of it need apply to this organism.
Class: Metabolism > Glycan biosynthesis and metabolism

KDO2-lipid A biosynthesis, Raetz pathway, LpxL-LpxM type (module M00060, partly present):
1. UDP-N-acetyl-alpha-D-glucosamine => UDP-3-O-(3-hydroxytetradecanoyl)-N-acetylglucosamine. (3R)-3-Hydroxytetradecanoyl-[acyl-carrier protein] + UDP-N-acetyl-alpha-D-glucosamine <=> Acyl-carrier protein + UDP-3-O-(3-hydroxytetradecanoyl)-N-acetylglucosamine (R04567, EC 2.3.1.129). Catalysed by UDP-N-acetylglucosamine acyltransferase: Mchl_5141.
2. UDP-3-O-(3-hydroxytetradecanoyl)-N-acetylglucosamine => UDP-3-O-(3-hydroxytetradecanoyl)-D-glucosamine. UDP-3-O-(3-hydroxytetradecanoyl)-N-acetylglucosamine + H2O <=> UDP-3-O-(3-hydroxytetradecanoyl)-D-glucosamine + Acetate (R04587, EC 3.5.1.108). Catalysed by UDP-3-O-[3-hydroxymyristoyl] N-acetylglucosamine deacetylase: Mchl_3177.
3. UDP-3-O-(3-hydroxytetradecanoyl)-D-glucosamine => UDP-2,3-bis(3-hydroxytetradecanoyl)glucosamine. UDP-3-O-(3-hydroxytetradecanoyl)-D-glucosamine + (3R)-3-Hydroxytetradecanoyl-[acyl-carrier protein] <=> UDP-2,3-bis(3-hydroxytetradecanoyl)glucosamine + Acyl-carrier protein (R04550, EC 2.3.1.191). Catalysed by UDP-3-O-[3-hydroxymyristoyl] glucosamine N-acyltransferase: Mchl_2354.
4. UDP-2,3-bis(3-hydroxytetradecanoyl)glucosamine => Lipid X. UDP-2,3-bis(3-hydroxytetradecanoyl)glucosamine + H2O <=> UMP + Lipid X (R04549, EC 3.6.1.54). Catalysed by UDP-2,3-diacylglucosamine hydrolase: Mchl_5142.
5. UDP-2,3-bis(3-hydroxytetradecanoyl)glucosamine + Lipid X => Lipid A disaccharide. UDP-2,3-bis(3-hydroxytetradecanoyl)glucosamine + Lipid X <=> UDP + Lipid A disaccharide (R04606, EC 2.4.1.182). Catalysed by lipid-A-disaccharide synthase: Mchl_5143.
6. Lipid A disaccharide => 2,3,2'3'-Tetrakis(3-hydroxytetradecanoyl)-D-glucosaminyl-1,6-beta-D-glucosamine 1,4'-bisphosphate. ATP + Lipid A disaccharide <=> ADP + 2,3,2'3'-Tetrakis(3-hydroxytetradecanoyl)-D-glucosaminyl-1,6-beta-D-glucosamine 1,4'-bisphosphate (R04657, EC 2.7.1.130). Catalysed by tetraacyldisaccharide 4'-kinase: Mchl_3195.
7. 2,3,2'3'-Tetrakis(3-hydroxytetradecanoyl)-D-glucosaminyl-1,6-beta-D-glucosamine 1,4'-bisphosphate => 3-Deoxy-D-manno-octulosonyl-lipid IV(A). 2,3,2'3'-Tetrakis(3-hydroxytetradecanoyl)-D-glucosaminyl-1,6-beta-D-glucosamine 1,4'-bisphosphate + CMP-3-deoxy-D-manno-octulosonate <=> 3-Deoxy-D-manno-octulosonyl-lipid IV(A) + CMP (R04658, EC 2.4.99.12). Catalysed by 3-deoxy-D-manno-octulosonic-acid transferase: Mchl_3196.
8. 3-Deoxy-D-manno-octulosonyl-lipid IV(A) => KDO2-lipid IVA. 3-Deoxy-D-manno-octulosonyl-lipid IV(A) + CMP-3-deoxy-D-manno-octulosonate <=> KDO2-lipid IVA + CMP (R05074, EC 2.4.99.13). Catalysed by 3-deoxy-D-manno-octulosonic-acid transferase: Mchl_3196.
9. KDO2-lipid IVA => Lauroyl-KDO2-lipid IV(A). Dodecanoyl-[acyl-carrier protein] + KDO2-lipid IVA <=> Lauroyl-KDO2-lipid IV(A) + Acyl-carrier protein (R05146, EC 2.3.1.241). Catalysed by Kdo2-lipid IVA lauroyltransferase/acyltransferase: Mchl_3779.
10. Lauroyl-KDO2-lipid IV(A) => KDO2-lipid A. Reaction R05075. No gene is listed for this step.

Further reactions:
  Lipid IVB => Deacyl-lipid IVB. Lipid IVB + H2O <=> Deacyl-lipid IVB + (R)-3-Hydroxymyristic acid (R12198, EC 3.1.1.-). Catalysed by lipid A 3-O-deacylase: Mchl_1820.
  2,3,2'3'-Tetrakis(3-hydroxytetradecanoyl)-D-glucosaminyl-1,6-beta-D-glucosamine 1,4'-bisphosphate => Deacyl-lipid IVA. 2,3,2'3'-Tetrakis(3-hydroxytetradecanoyl)-D-glucosaminyl-1,6-beta-D-glucosamine 1,4'-bisphosphate + H2O <=> Deacyl-lipid IVA + (R)-3-Hydroxymyristic acid (R12199, EC 3.1.1.-). Catalysed by lipid A 3-O-deacylase: Mchl_1820.
  D-Arabinose 5-phosphate => 3-Deoxy-D-manno-octulosonate 8-phosphate. 3-Deoxy-D-manno-octulosonate 8-phosphate + Orthophosphate <=> Phosphoenolpyruvate + D-Arabinose 5-phosphate + H2O (R03254, EC 2.5.1.55). Catalysed by 2-dehydro-3-deoxyphosphooctonate aldolase (KDO 8-P synthase): Mchl_3008.
  3-Deoxy-D-manno-octulosonate => CMP-3-deoxy-D-manno-octulosonate. CTP + 3-Deoxy-D-manno-octulosonate <=> Diphosphate + CMP-3-deoxy-D-manno-octulosonate (R03351, EC 2.7.7.38). Catalysed by 3-deoxy-manno-octulosonate cytidylyltransferase (CMP-KDO synthetase): Mchl_0385.
  Octadecanoyl-[acyl-carrier protein] + H. pylori KDO2-lipid IVA <=> Stearoyl-KDO2-lipid IVA + Acyl-carrier protein (R12193, EC 2.3.1.-). Catalysed by Kdo2-lipid IVA lauroyltransferase/acyltransferase: Mchl_3779.
  D-Arabinose 5-phosphate <=> D-Ribulose 5-phosphate (R01530, EC 5.3.1.13). Catalysed by arabinose-5-phosphate isomerase: Mchl_3899.
  3-Deoxy-D-manno-octulosonyl-lipid IV(A) + CMP-3-deoxy-D-manno-octulosonate <=> Di[3-deoxy-D-manno-octulosonyl]-lipid IV(A) + CMP (R06285, EC 2.4.99.13). Catalysed by 3-deoxy-D-manno-octulosonic-acid transferase: Mchl_3196.
